Purine metabolism in Actinobacillus pleuropneumoniae serotype 5b (strain L20)
Subsystem of Path2Models BMID000000141372, a genome-scale metabolic model of Actinobacillus pleuropneumoniae serotype 5b (strain L20). It holds 96 reactions and 110 genes.
The model assigns no subsystems; reactions are grouped by the KEGG pathway of their KEGG reaction, so a group may be only a fragment of its pathway. Arrows are two-way because the pipeline did not curate directions.

reaction | equation | compartment | EC | gene rule | PMID
MNXR4545_i: ATP:pyruvate 2-O-phosphotransferase | pyruvate + ATP <=> H(+) + ADP + phosphoenolpyruvate | intracellular | 2.7.1.40 | APL_0187 or APL_0351 or MetaCyc_GHV7_192_MONOMER | -
MNXR59149_i: GTP:pyruvate 2-O-phosphotransferase | H(+) + pyruvate + GTP <=> H(+) + GDP(2-) + phosphoenolpyruvate | intracellular | 2.7.1.40 | APL_0187 or APL_0351 | -
MNXR55888_i: 2'-Deoxyguanosine 5'-diphosphate:oxidized-thioredoxin 2'-oxidoreductase | thioredoxin + GDP(2-) <=> thioredoxin disulfide + H2O + dGDP | intracellular | 1.17.4.1 | APL_0147 or APL_0148 or APL_0992 or APL_0993 | -
MNXR55214_i: ATP:dGMP phosphotransferase | dGDP + ADP <=> ATP + dGMP(2-) | intracellular | 2.7.4.12, 2.7.4.8 | APL_0256 | -
MNXR3881_i: 2'-Deoxyguanosine 5'-monophosphate phosphohydrolase | H2O + dGMP(2-) <=> 2'-deoxyguanosine + phosphate | intracellular | 3.1.3.2, 3.1.3.31, 3.1.3.5, 3.1.3.6, 3.6.1.11 | APL_0769 or APL_1927 | -
MNXR4525_i: Deoxyguanosine:orthophosphate ribosyltransferase | guanine + 2-deoxy-alpha-D-ribose 1-phosphate(2-) <=> 2'-deoxyguanosine + phosphate | intracellular | 2.4.2.1, 2.4.2.4 | APL_1014 | -
MNXR3905_i: dGTP triphosphohydrolase | H2O + dGTP(3-) <=> H(+) + triphosphate(4-) + 2'-deoxyguanosine | intracellular | 3.1.5.1 | APL_0313 or MetaCyc_GHV7_322_MONOMER | -
MNXR1527_i: ATP:deoxyguanosine 5'-phosphotransferase | H(+) + dGMP(2-) + ADP <=> ATP + 2'-deoxyguanosine | intracellular | 2.7.1.113, 2.7.1.74 | APL_0769 or APL_1927 | -
MNXR3894_i: 2'-Deoxyguanosine 5'-triphosphate diphosphohydrolase | H2O + dGTP(3-) <=> H(+) + diphosphate(3-) + dGMP(2-) | intracellular | 3.5.4.25, 3.6.1.-, 3.6.1.19, 3.6.1.23, 3.6.1.55, 3.6.1.56 | APL_0464 | -
MNXR55597_i: 5-phosphoribosylamine:diphosphate phospho-alpha-D-ribosyltransferase (glutamate-amidating) | H2O + L-glutamine zwitterion + 5-phosphoribosyl diphosphate <=> diphosphate(3-) + 5-phosphonato-D-ribosylaminium(1-) + L-glutamate | intracellular | 2.4.2.14 | APL_0425 or MetaCyc_GHV7_434_MONOMER | -
MNXR32727_i: Xanthosine-5'-phosphate:L-glutamine amido-ligase (AMP-forming) | H2O + 5'-xanthylate(2-) + ATP + L-glutamine zwitterion <=> 2 H(+) + diphosphate(3-) + GMP(3-) + AMP + L-glutamate | intracellular | 6.3.4.1, 6.3.5.2 | APL_0592 or MetaCyc_GHV7_582_MONOMER or MetaCyc_GHV7_601_MONOMER | -
MNXR55855_i: 5'-Phosphoribosylformylglycinamide:L-glutamine amido-ligase (ADP-forming) | H2O + ATP + L-glutamine zwitterion + N(2)-formyl-N(1)-(5-phospho-D-ribosyl)glycinamide(2-) <=> H(+) + 2-(Formamido)-N1-(5-prime-phosphoribosyl)acetamidine + ADP + L-glutamate + phosphate | intracellular | 6.3.5.3 | APL_1682 or MetaCyc_GHV7_1738_MONOMER | -
MNXR55853_i: 2-(Formamido)-N1-(5-phosphoribosyl)acetamidine cyclo-ligase (ADP-forming) | H(+) + ATP + 2-(Formamido)-N1-(5-prime-phosphoribosyl)acetamidine <=> H(+) + 5-amino-1-(5-phosphonato-D-ribosyl)imidazol-3-ium + ADP + phosphate | intracellular | 6.3.3.1 | APL_1095 or MetaCyc_GHV7_1108_MONOMER | -
MNXR590_i: 5-amino-1-(5-phospho-D-ribosyl)imidazole:carbon-dioxide ligase (ADP-forming) | 2 H(+) + 5-carboxylatoamino-1-(5-O-phosphonato-D-ribosyl)imidazole(3-) + ADP + phosphate <=> ATP + 5-amino-1-(5-phosphonato-D-ribosyl)imidazol-3-ium + bicarbonate | intracellular | 6.3.4.18 | APL_0661 or MetaCyc_GHV7_670_MONOMER | -
MNXR592_i: 1-(5-phospho-D-ribosyl)-5-amino-4-imidazolecarboxylate carboxy-lyase | 2 H(+) + 5-amino-1-(5-phosphonato-D-ribosyl)imidazole-4-carboxylate <=> CO(2) + 5-amino-1-(5-phosphonato-D-ribosyl)imidazol-3-ium | intracellular | 4.1.1.21 | MetaCyc_GHV7_668_MONOMER or MetaCyc_GHV7_670_MONOMER | -
MNXR5297_i: Urea amidohydrolase | 2 H(+) + urea + H2O <=> CO(2) + 2 NH4(+) | intracellular | 3.5.1.5 | APL_1616 or APL_1617 or APL_1618 or MetaCyc_GHV7_1667_MONOMER or MetaCyc_GHV7_1668_MONOMER or MetaCyc_GHV7_1669_MONOMER | -
MNXR1064_i: ATP:carbamate phosphotransferase | 2 H(+) + carbamoyl phosphate(2-) + ADP <=> CO(2) + NH4(+) + ATP | intracellular | 2.7.2.2 | APL_1318 or MetaCyc_GHV7_1339_MONOMER | -
MNXR2788_i: Xanthosine-5'-phosphate:ammonia ligase (AMP-forming) | 2 H(+) + diphosphate(3-) + GMP(3-) + AMP <=> NH4(+) + 5'-xanthylate(2-) + ATP | intracellular | 6.3.4.1, 6.3.5.2 | APL_0592 or MetaCyc_GHV7_601_MONOMER | -
MNXR466_i: Adenosine aminohydrolase | H(+) + H2O + adenosine <=> NH4(+) + inosine | intracellular | 3.5.4.4 | - | -
MNXR3873_i: Inosine 5'-monophosphate phosphohydrolase | inosine + phosphate <=> IMP(2-) + H2O | intracellular | 3.1.3.1, 3.1.3.31, 3.1.3.5 | APL_0769 or APL_1927 | -
MNXR54990_i: IMP:L-aspartate ligase (GDP-forming) | H(+) + IMP(2-) + L-aspartate(1-) + GTP <=> 2 H(+) + GDP(2-) + N(6)-(1,2-dicarboxylatoethyl)-AMP(4-) + phosphate | intracellular | 6.3.4.4 | APL_1075 or MetaCyc_GHV7_1088_MONOMER | -
MNXR514_i: N6-(1,2-dicarboxyethyl)AMP AMP-lyase (fumarate-forming) | AMP + fumarate(2-) <=> N(6)-(1,2-dicarboxylatoethyl)-AMP(4-) | intracellular | 4.3.2.2 | APL_0824 or MetaCyc_GHV7_837_MONOMER | -
MNXR55568_i: ATP:GMP phosphotransferase | H(+) + GMP(3-) + ATP <=> GDP(2-) + ADP | intracellular | 2.7.4.8 | APL_0256 or MetaCyc_GHV7_266_MONOMER | -
MNXR55843_i: guanosine-3',5'-bis(diphosphate) 3'-diphosphohydrolase | H(+) + guanosine 3',5'-bis(diphosphate) + H2O <=> diphosphate(3-) + GDP(2-) | intracellular | 3.1.7.2 | APL_1825 or MetaCyc_GHV7_1888_MONOMER | -
MNXR59154_i: polyribonucleotide:phosphate guanylyltransferase | A 3'-phosphopolynucleotide + phosphate <=> GDP(2-) + A 3'-phosphopolynucleotide | intracellular | 2.7.7.8 | APL_0577 | -
MNXR59152_i: polyribonucleotide:phosphate adenylyltransferase | A 3'-phosphopolynucleotide + phosphate <=> A 3'-phosphopolynucleotide + ADP | intracellular | 2.7.7.8 | APL_0577 | -
MNXR59150_i: ATP:polynucleotide adenylyltransferase | ATP + A 3'-phosphopolynucleotide <=> diphosphate(3-) + A 3'-phosphopolynucleotide | intracellular | 2.7.7.19, 2.7.7.48, 2.7.7.6 | APL_1727 or APL_1728 or APL_1784 or APL_1826 | -
MNXR59156_i: GTP:RNA guanylyltransferase (DNA-directed) | A 3'-phosphopolynucleotide + GTP <=> diphosphate(3-) + A 3'-phosphopolynucleotide | intracellular | 2.7.7.48, 2.7.7.6 | APL_1727 or APL_1728 or APL_1784 or APL_1826 | -
MNXR485_i: ATP diphosphate-lyase (cyclizing; 3',5'-cyclic-AMP-forming) | ATP <=> diphosphate(3-) + 3',5'-cyclic AMP(1-) | intracellular | 4.6.1.1 | APL_1054 or MetaCyc_GHV7_1067_MONOMER | -
MNXR4127_i: adenosine 3',5'-phosphate 5'-nucleotidohydrolase | H2O + 3',5'-cyclic AMP(1-) <=> H(+) + AMP | intracellular | 3.1.4.17, 3.1.4.53 | MetaCyc_GHV7_2007_MONOMER | -
MNXR14582_i: Deoxyadenosine 5'-triphosphate:DNA deoxynucleotidyltransferase (DNA-directed) | diphosphate(3-) + DNA <=> dATP + DNA | intracellular | 2.7.7.7 | APL_0002 or APL_0265 or APL_0473 or APL_0874 or APL_1105 or APL_1282 or APL_1505 or APL_1816 or APL_2006 | -
MNXR4645_i: 2'-Deoxyadenosine 5'-triphosphate:oxydized-thioredoxin 2'-oxidoreductase | thioredoxin + ATP <=> thioredoxin disulfide + H2O + dATP | intracellular | 1.17.4.2 | APL_0163 | -
MNXR55765_i: ATP:dADP phosphotransferase | ATP + dADP <=> dATP + ADP | intracellular | 2.7.4.6 | APL_0351 or APL_0187 or MetaCyc_GHV7_360_MONOMER | -
MNXR59224_i: dATP:pyruvate 2-O-phosphotransferase | pyruvate + dATP <=> H(+) + dADP + phosphoenolpyruvate | intracellular | 2.7.1.40 | APL_0187 or APL_0351 | -
MNXR55886_i: 2'-Deoxyadenosine 5'-diphosphate:oxidized-thioredoxin 2'-oxidoreductase | thioredoxin + ADP <=> thioredoxin disulfide + H2O + dADP | intracellular | 1.17.4.1 | APL_0147 or APL_0148 or APL_0992 or APL_0993 or MetaCyc_GHV7_152_MONOMER or MetaCyc_GHV7_153_MONOMER or MetaCyc_GHV7_1006_MONOMER or MetaCyc_GHV7_1007_MONOMER | -
MNXR55198_i: ATP:dAMP phosphotransferase | dADP + ADP <=> ATP + dAMP | intracellular | 2.7.4.11, 2.7.4.3 | APL_1298 | -
MNXR3879_i: 2'-Deoxyadenosine 5'-monophosphate phosphohydrolase | H2O + dAMP <=> 2'-deoxyadenosine + phosphate | intracellular | 3.1.3.5 | APL_0769 or APL_1927 | -
MNXR4523_i: Deoxyadenosine:orthophosphate ribosyltransferase | adenine + 2-deoxy-alpha-D-ribose 1-phosphate(2-) <=> 2'-deoxyadenosine + phosphate | intracellular | 2.4.2.1, 2.4.2.4 | APL_1014 | -
MNXR1405_i: ATP:deoxyadenosine 5'-phosphotransferase | H(+) + dAMP + ADP <=> ATP + 2'-deoxyadenosine | intracellular | 2.7.1.74, 2.7.1.76 | APL_0769 or APL_1927 | -
MNXR1403_i: Deoxyadenosine aminohydrolase | H(+) + H2O + 2'-deoxyadenosine <=> NH4(+) + 2'-deoxyinosine | intracellular | 3.5.4.17, 3.5.4.4 | - | -
MNXR4527_i: Deoxyinosine:orthophosphate ribosyltransferase | hypoxanthine + 2-deoxy-alpha-D-ribose 1-phosphate(2-) <=> phosphate + 2'-deoxyinosine | intracellular | 2.4.2.1, 2.4.2.4 | APL_1014 | -
MNXR4647_i: 2'-Deoxyguanosine 5'-triphosphate:oxydized-thioredoxin 2'-oxidoreductase | thioredoxin + GTP <=> thioredoxin disulfide + H2O + dGTP(3-) | intracellular | 1.17.4.2 | APL_0163 | -
MNXR55762_i: ATP:dGDP phosphotransferase | H(+) + ATP + dGDP <=> dGTP(3-) + ADP | intracellular | 2.7.4.6 | APL_0351 or APL_0187 or MetaCyc_GHV7_360_MONOMER | -
MNXR14583_i: Deoxyguanosine 5'-triphosphate:DNA deoxynucleotidyltransferase (DNA-directed) | diphosphate(3-) + DNA <=> dGTP(3-) + DNA | intracellular | 2.7.7.7 | APL_0002 or APL_0265 or APL_0473 or APL_0874 or APL_1105 or APL_1282 or APL_1505 or APL_1816 or APL_2006 | -
MNXR59293_i: dGTP:pyruvate 2-O-phosphotransferase | pyruvate + dGTP(3-) <=> H(+) + dGDP + phosphoenolpyruvate | intracellular | 2.7.1.40 | APL_0187 or APL_0351 | -
MNXR54984_i: AMP:diphosphate phospho-D-ribosyltransferase | adenine + 5-phosphoribosyl diphosphate <=> diphosphate(3-) + AMP | intracellular | 2.4.2.7, 2.4.2.8 | APL_0266 or MetaCyc_GHV7_276_MONOMER | -
MNXR55640_i: IMP:diphosphate phospho-D-ribosyltransferase | hypoxanthine + 5-phosphoribosyl diphosphate <=> diphosphate(3-) + IMP(2-) | intracellular | 2.4.2.8 | APL_0682 or MetaCyc_GHV7_691_MONOMER | -
MNXR3100_i: IMP:NAD+ oxidoreductase | H(+) + NADH(2-) + 5'-xanthylate(2-) <=> IMP(2-) + H2O + NAD(+) | intracellular | 1.1.1.205 | APL_0593 or MetaCyc_GHV7_602_MONOMER | -
MNXR3904_i: Inosine 5'-triphosphate pyrophosphohydrolase | H2O + ITP(3-) <=> H(+) + diphosphate(3-) + IMP(2-) | intracellular | 3.6.1.-, 3.6.1.19, 3.6.1.8 | APL_0630 or APL_0464 | -
MNXR3099_i: IMP 1,2-hydrolase (decyclizing) | IMP(2-) + H2O <=> 5-formamido-1-(5-phospho-D-ribosyl)imidazole-4-carboxamide(2-) | intracellular | 2.1.2.3, 3.5.4.10 | APL_0958 or MetaCyc_GHV7_973_MONOMER | -
MNXR588_i: 10-Formyltetrahydrofolate:5'-phosphoribosyl-5-amino-4-imidazolecarboxamide formyltransferase | 10-formyltetrahydrofolate(2-) + 5-amino-1-(5-phospho-D-ribosyl)imidazole-4-carboxamide(2-) <=> 5-formamido-1-(5-phospho-D-ribosyl)imidazole-4-carboxamide(2-) + (6S)-5,6,7,8-tetrahydrofolate | intracellular | 2.1.2.3 | APL_0958 or APL_0466 or APL_1106 or MetaCyc_GHV7_973_MONOMER | -
MNXR589_i: 5-formaminoimidazole-4-carboxamide-1-beta-D-ribofuranosyl 5'-monophosphate synthetase | ATP + 5-amino-1-(5-phospho-D-ribosyl)imidazole-4-carboxamide(2-) + formate <=> 5-formamido-1-(5-phospho-D-ribosyl)imidazole-4-carboxamide(2-) + ADP + phosphate | intracellular | 6.3.4.- | APL_0958 | -
MNXR2551_i: 10-Formyltetrahydrofolate:5'-phosphoribosylglycinamide formyltransferase | H(+) + N(2)-formyl-N(1)-(5-phospho-D-ribosyl)glycinamide(2-) + (6S)-5,6,7,8-tetrahydrofolate <=> 10-formyltetrahydrofolate(2-) + N(1)-(5-phospho-D-ribosyl)glycinamide(1-) | intracellular | 2.1.2.2 | APL_1106 or APL_0466 or APL_0958 or MetaCyc_GHV7_1188_MONOMER | -
MNXR4421_i: 5-Phospho-D-ribosylamine:glycine ligase (ADP-forming) | H(+) + N(1)-(5-phospho-D-ribosyl)glycinamide(1-) + ADP + phosphate <=> glycine + ATP + 5-phosphonato-D-ribosylaminium(1-) | intracellular | 6.3.4.13 | APL_1172 or MetaCyc_GHV7_1188_MONOMER | -
MNXR56494_i: 5'-Inosinate phosphoribohydrolase | hypoxanthine + D-ribose 5-phosphate <=> IMP(2-) + H2O | intracellular | 3.2.2.12 | APL_0682 | -
MNXR56050_i: XMP:pyrophosphate phosphoribosyltransferase | 9H-xanthine + 5-phosphoribosyl diphosphate <=> diphosphate(3-) + 5'-xanthylate(2-) | intracellular | 2.4.2.22, 2.4.2.8 | APL_0682 or APL_0255 or MetaCyc_GHV7_265_MONOMER | -
MNXR55611_i: GMP:diphosphate 5-phospho-alpha-D-ribosyltransferase | guanine + 5-phosphoribosyl diphosphate <=> diphosphate(3-) + GMP(3-) | intracellular | 2.4.2.22, 2.4.2.7, 2.4.2.8 | APL_0682 or APL_0255 or APL_0266 or MetaCyc_GHV7_691_MONOMER | -
MNXR3882_i: Guanosine 5'-monophosphate phosphohydrolase | guanosine + phosphate <=> GMP(3-) + H2O | intracellular | 3.1.3.1, 3.1.3.2, 3.1.3.25, 3.1.3.31, 3.1.3.5, 3.1.3.6, 3.6.1.11 | APL_0769 or APL_1927 | -
MNXR3897_i: GTP diphosphohydrolase (diphosphate-forming) | H2O + GTP <=> H(+) + diphosphate(3-) + GMP(3-) | intracellular | 3.5.4.25, 3.6.1.19, 3.6.1.55, 3.6.1.8, 3.6.1.9 | APL_0630 or APL_0464 | -
MNXR4764_i: ATP:sulfate adenylyltransferase | H(+) + ATP + sulfate <=> diphosphate(3-) + adenosine 5'-phosphosulfate | intracellular | 2.7.7.4 | APL_1844 or MetaCyc_GHV7_1911_MONOMER | -
MNXR513_i: ATP:adenylylsulfate 3'-phosphotransferase | H(+) + 3'-phosphoadenosine-5'-phosphosulfate + ADP <=> adenosine 5'-phosphosulfate + ATP | intracellular | 2.7.1.25 | APL_1312 or MetaCyc_GHV7_1911_MONOMER | -
MNXR3896_i: XTP pyrophosphohydrolase | H(+) + diphosphate(3-) + 5'-xanthylate(2-) <=> XTP(3-) + H2O | intracellular | 3.6.1.-, 3.6.1.19 | APL_0464 | -
MNXR3901_i: ATP diphosphohydrolase (diphosphate-forming) | H2O + ATP <=> H(+) + diphosphate(3-) + AMP | intracellular | 3.6.1.8, 6.5.1.1, 6.5.1.3 | APL_0630 | -
MNXR55792_i: 2'-Deoxyinosine-5'-triphosphate pyrophosphohydrolase | dITP + H2O <=> H(+) + diphosphate(3-) + dIMP | intracellular | 3.6.1.-, 3.6.1.19 | APL_0464 | -
MNXR2843_i: GTP diphosphate-lyase (cyclizing; 3',5'-cyclic-GMP-forming) | diphosphate(3-) + 3',5'-cyclic GMP(1-) <=> GTP | intracellular | 4.6.1.1, 4.6.1.2 | APL_1054 | -
MNXR54985_i: 1-(5'-Phosphoribosyl)-5-amino-4-imidazolecarboxamide:pyrophosphate phosphoribosyltransferase | 5-phosphoribosyl diphosphate + 5-amino-4-imidazolecarboxyamide <=> diphosphate(3-) + 5-amino-1-(5-phospho-D-ribosyl)imidazole-4-carboxamide(2-) | intracellular | 2.4.2.7 | APL_0266 | -
MNXR515_i: 1-(5'-Phosphoribosyl)-5-amino-4-(N-succinocarboxamide)-imidazole AMP-lyase | (2S)-2-[5-amino-1-(5-O-phosphonato-beta-D-ribosyl)imidazole-4-carboxamido]succinate <=> 5-amino-1-(5-phospho-D-ribosyl)imidazole-4-carboxamide(2-) + fumarate(2-) | intracellular | 4.3.2.2 | APL_0824 or MetaCyc_GHV7_837_MONOMER | -
MNXR3872_i: Xanthosine 5'-phosphate phosphohydrolase | H2O + 5'-xanthylate(2-) <=> xanthosine + phosphate | intracellular | 3.1.3.5 | APL_0769 or APL_1927 | -
MNXR4528_i: Xanthosine:orthophosphate ribosyltransferase | 9H-xanthine + alpha-D-ribose 1-phosphate(2-) <=> xanthosine + phosphate | intracellular | 2.4.2.-, 2.4.2.1 | APL_1014 or MetaCyc_GHV7_1028_MONOMER | -
MNXR55757_i: ATP:GDP phosphotransferase | H(+) + GTP + ADP <=> ATP + GDP(2-) | intracellular | 2.7.4.6, 2.7.4.8 | APL_0351 or APL_0187 or MetaCyc_GHV7_360_MONOMER | -
MNXR55786_i: GTP phosphohydrolase | H(+) + H2O + GTP <=> H(+) + GDP(2-) + phosphate | intracellular | 3.6.1.15, 3.6.1.3, 3.6.1.5, 3.6.5.-, 3.6.5.1, 3.6.5.2, 3.6.5.3, 3.6.5.4, 3.6.5.5, 3.6.5.6, 3.6.5.n1 | MetaCyc_GHV7_40_MONOMER or MetaCyc_GHV7_1433_MONOMER or MetaCyc_GHV7_1434_MONOMER or MetaCyc_GHV7_1548_MONOMER | -
MNXR4526_i: inosine:phosphate alpha-D-ribosyltransferase | hypoxanthine + alpha-D-ribose 1-phosphate(2-) <=> inosine + phosphate | intracellular | 2.4.2.1, 2.4.2.15, 2.4.2.44 | APL_1014 | -
MNXR55861_i: ATP:D-ribose-5-phosphate diphosphotransferase | H(+) + AMP + 5-phosphoribosyl diphosphate <=> ATP + D-ribose 5-phosphate | intracellular | 2.7.6.1 | APL_0775 or MetaCyc_GHV7_787_MONOMER | -
MNXR54983_i: ADP-ribose ribophosphohydrolase | H2O + ADP-D-ribose <=> 2 H(+) + AMP + D-ribose 5-phosphate | intracellular | 3.6.1.-, 3.6.1.13, 3.6.1.21, 3.6.1.53 | APL_1943 or APL_1313 or MetaCyc_GHV7_1334_MONOMER or MetaCyc_GHV7_2008_MONOMER | -
MNXR4425_i: 1-(5-Phosphoribosyl)-5-amino-4-carboxyimidazole:L-aspartate ligase (ADP-forming) | H(+) + (2S)-2-[5-amino-1-(5-O-phosphonato-beta-D-ribosyl)imidazole-4-carboxamido]succinate + ADP + phosphate <=> ATP + L-aspartate(1-) + 5-amino-1-(5-phosphonato-D-ribosyl)imidazole-4-carboxylate | intracellular | 6.3.2.6 | APL_2018 or MetaCyc_GHV7_2082_MONOMER | -
MNXR591_i: 5-carboxyamino-1-(5-phospho-D-ribosyl)imidazole carboxymutase | 5-amino-1-(5-phosphonato-D-ribosyl)imidazole-4-carboxylate <=> 5-carboxylatoamino-1-(5-O-phosphonato-D-ribosyl)imidazole(3-) | intracellular | 5.4.99.18 | APL_0659 or MetaCyc_GHV7_668_MONOMER | -
MNXR883_i: ATP:ADP phosphatransferase | ATP + ADP <=> ATP + ADP | intracellular | 2.4.2.12, 2.7.4.6, 3.6.4.10 | APL_0351 or APL_0187 | -
MNXR479_i: ATP:AMP phosphotransferase | AMP + ATP <=> 2 ADP | intracellular | 2.7.4.3 | APL_1298 or MetaCyc_GHV7_1320_MONOMER | -
MNXR55766_i: ATP:IDP phosphotransferase | H(+) + ATP + IDP <=> ITP(3-) + ADP | intracellular | 2.7.4.6 | APL_0351 | -
MNXR8375_i: 5-hydroxyisourate amidohydrolase | H(+) + 5-hydroxy-2-oxo-4-ureido-2,5-dihydro-1H-imidazole-5-carboxylate <=> 5-hydroxyisouric acid + H2O | intracellular | 3.5.2.17 | APL_0818 | -
MNXR55609_i: guanosine 3'-diphosphate 5'-triphosphate 5'-phosphohydrolase | 2 H(+) + guanosine 3',5'-bis(diphosphate) + phosphate <=> H(+) + guanosine 3'-diphosphate 5'-triphosphate + H2O | intracellular | 3.6.1.11, 3.6.1.40 | APL_0708 or MetaCyc_GHV7_717_MONOMER | -
MNXR55610_i: ATP:GTP 3'-diphosphotransferase | H(+) + AMP + guanosine 3'-diphosphate 5'-triphosphate <=> ATP + GTP | intracellular | 2.7.6.5 | APL_0405 or MetaCyc_GHV7_414_MONOMER | -
MNXR734_i: P1,P4-bis(5'-adenosyl)-tetraphosphate nucleotidebisphosphohydrolase | 2 H(+) + 2 ADP <=> P(1),P(4)-bis(5'-adenosyl) tetraphosphate(4-) + H2O | intracellular | 3.6.1.41 | APL_0760 or MetaCyc_GHV7_47_MONOMER or MetaCyc_GHV7_769_MONOMER | -
MNXR37_i: 2',3'-Cyclic GMP 3'-nucleotidohydrolase | H2O + 2',3'-cyclic GMP <=> H(+) + 3'-GMP | intracellular | 3.1.4.16 | APL_0646 or APL_1743 | -
MNXR183_i: Guanosine 3'-phosphate phosphohydrolase | H2O + 3'-GMP <=> guanosine + phosphate | intracellular | 3.1.3.6 | APL_0646 | -
MNXR4524_i: guanosine:phosphate alpha-D-ribosyltransferase | guanine + alpha-D-ribose 1-phosphate(2-) <=> guanosine + phosphate | intracellular | 2.4.2.1, 2.4.2.15 | APL_1014 or MetaCyc_GHV7_1028_MONOMER | -
MNXR36_i: 2',3'-Cyclic AMP 3'-nucleotidohydrolase | H2O + 2',3'-cyclic AMP <=> H(+) + 3'-AMP | intracellular | 3.1.4.16 | APL_0646 or APL_1743 | -
MNXR182_i: adenosine 3'-phosphate phosphohydrolase | adenosine + phosphate <=> 3'-AMP + H2O | intracellular | 3.1.3.1, 3.1.3.2, 3.1.3.25, 3.1.3.31, 3.1.3.5, 3.1.3.6, 3.1.30.1, 3.1.4.16, 3.6.1.1, 3.6.1.11 | APL_0646 | -
MNXR892_i: ATP phosphohydrolase | H2O + ATP <=> H(+) + ADP + phosphate | intracellular | 3.6.3.6 | APL_0630 or MetaCyc_GHV7_799_MONOMER or MetaCyc_GHV7_1014_MONOMER | -
MNXR55758_i: ATP:dIDP phosphotransferase | dIDP + ATP <=> dITP + ADP | intracellular | 2.7.4.6 | APL_0351 | -
MNXR486_i: ATP:adenosine 5'-phosphotransferase | H(+) + AMP + ADP <=> adenosine + ATP | intracellular | 2.7.1.20, 2.7.1.74 | APL_0769 or APL_1927 | -
MNXR3880_i: Adenosine 5'-monophosphate phosphohydrolase | adenosine + phosphate <=> AMP + H2O | intracellular | 3.1.3.1, 3.1.3.2, 3.1.3.31, 3.1.3.5, 3.1.3.6, 3.6.1.11, 3.6.1.5, 3.6.1.9 | APL_0769 or APL_1927 | -
MNXR4522_i: Adenosine:phosphate alpha-D-ribosyltransferase | adenosine + phosphate <=> adenine + alpha-D-ribose 1-phosphate(2-) | intracellular | 2.4.2.1, 2.4.2.28 | APL_1014 | -
MNXR56080_i: Adenosine ribohydrolase | H2O + adenosine <=> adenine + beta-D-ribose | intracellular | 3.2.2.1, 3.2.2.7, 3.2.2.8 | APL_1014 | -
MNXR4001_i: Carbamoyl-phosphate:oxamate carbamoyltransferase | oxalurate + phosphate <=> carbamoyl phosphate(2-) + oxamate | intracellular | 2.1.3.5 | - | -
MNXR6856_i: (S)-Ureidoglycolate:NADP+ oxidoreductase | H(+) + oxalurate + NADPH <=> (-)-ureidoglycolate + NADP(+) | intracellular | 1.1.1.154 | - | -